Latilactobacillus_sakei_ELA214064_testmultiplegenomes (TheMEMOLab/SalmonMicrobialGenomeAtlas_SMGA): Porphyrin and chlorophyll metabolism
Organism: Latilactobacillus sakei
13 reactions and 1 gene.
The model file names no subsystems; reactions are grouped by the subsystem or pathway that their identifiers have in BiGG, VMH, KEGG or MetaCyc, so a group may be only a fragment of its pathway.

reaction | equation | compartment | EC | gene rule | PMID
5 aminolevulinate hydro lyase adding 5 aminolevulinate and cyclizing porphobilinogen forming | 2 5-Amino-4-oxopentanoate => 2 H2O + H+ + Porphobilinogen | cytosol | 4.2.1.24 | unknown gene | -
porphobilinogen 4 2 carboxyethyl 3 carboxymethylpyrrol 2 ylmethyltransferase hydrolysing | H2O + 4 Porphobilinogen => 4 Ammonium + Hydroxymethylbilane | cytosol | 2.5.1.61, 4.3.1.8 | unknown gene | -
Hydroxymethylbilane hydro lyasecyclizing | Hydroxymethylbilane => H2O + Uroporphyrinogen III | cytosol | 4.2.1.75 | unknown gene | -
S adenosyl L methionine uroporphyrin III C methyltransferase | 2 S-Adenosyl-L-methionine + Uroporphyrinogen III => H+ + 2 S-Adenosyl-L-homocysteine + Dihydrosirohydrochlorin | cytosol | 2.1.1.107 | unknown gene | -
S Adenosyl L methionine uroporphyrin III C methyltransferase | NAD+ + Dihydrosirohydrochlorin => 2 H+ + NADH + Sirohydrochlorin | cytosol | 1.3.1.76 | unknown gene | -
S Adenosyl L methionine uroporphyrin III C methyltransferase | Fe2+ + Sirohydrochlorin => 2 H+ + Siroheme | cytosol | 4.99.1.4 | unknown gene | -
FeII oxygen oxidoreductase | 4 H+ + O2 + 4 Fe2+ => 2 H2O + 4 Iron (Fe3+) | cytosol | 1.16.3.1 | Latilactobacillus_sakei_ELA214064__testmultiplegenomes.RAST.CDS.1386 | -
Nicotinate nucleotide dimethylbenzimidazole phospho D ribosyltransferase | Nicotinate D-ribonucleotide + 5,6-Dimethylbenzimidazole => H+ + Nicotinate + N1-(5-Phospho-alpha-D-ribosyl)-5,6-dimethylbenzimidazole | cytosol | 2.4.2.21 | unknown gene | -
R04594 | H2O + N1-(5-Phospho-alpha-D-ribosyl)-5,6-dimethylbenzimidazole => Phosphate + N1-(alpha-D-ribosyl)-5,6-dimethylbenzimidazole | cytosol | 3.1.3.73 | unknown gene | -
R05223 | N1-(alpha-D-ribosyl)-5,6-dimethylbenzimidazole + Adenosine-GDP-cobinamide => H+ + GMP + Adenosylcobalamin | cytosol | 2.7.8.26 | unknown gene | -
ATP cobinamide Cobeta adenosyltransferase | ATP + H+ + Cobinamide => Adenosyl cobinamide + Inorganic triphosphate | cytosol | 2.5.1.17 | unknown gene | -
R05221 | ATP + Adenosyl cobinamide => H+ + ADP + Adenosyl cobinamide phosphate | cytosol | 2.7.1.156 | unknown gene | -
R05222 | GTP + Adenosyl cobinamide phosphate => H+ + Diphosphate + Adenosine-GDP-cobinamide | cytosol | 2.7.7.62 | unknown gene | -